Lactobacillus crispatus JV-V01 (Tjmoutinho/Lactobacillus), a genome-scale metabolic model of Lactobacillus crispatus: subsystems with one or two reactions
The model file names no subsystems; reactions are grouped by the subsystem or pathway that their identifiers have in BiGG, VMH, KEGG or MetaCyc, so a group may be only a fragment of its pathway.

Limonene and pinene degradation
1. trans-2-Methyl-5-isopropylhexa-2,5-dienal dehydrogenase (rxn04271_c), EC 1.2.1.-
   H2O + NAD + trans-2-Methyl-5-isopropylhexa-2,5-dienal <=> NADH + 2 H+ + trans-2-Methyl-5-isopropylhexa-2,5-dienoic acid  (cytosol)
   Genes: 491076_._4_._peg_._672
2. cis-2-Methyl-5-isopropylhexa-2,5-dienal dehydrogenase (rxn04270_c), EC 1.2.1.-
   H2O + NAD + cis-2-Methyl-5-isopropylhexa-2,5-dienal <=> NADH + 2 H+ + cis-2-Methyl-5-isopropylhexa-2,5-dienoic acid  (cytosol)
   Genes: 491076_._4_._peg_._672

S-adenosyl-L-methionine cycle I
1. S-ribosylhomocysteine lyase (rxn05958_c), EC 4.4.1.21
   S-Ribosylhomocysteine => Homocysteine + 4-5-dihydroxy-2-3-pentanedione  (cytosol)
   Genes: 491076_._4_._peg_._6

Methane metabolism
1. ATP:D-fructose-6-phosphate 1-phosphotransferase (rxn00545_c), EC 2.7.1.11
   ATP + D-fructose-6-phosphate <=> ADP + H+ + D-fructose-1,6-bisphosphate  (cytosol)
   Genes: 491076_._4_._peg_._1346 or (491076_._4_._peg_._1185 or 491076_._4_._peg_._1186)
2. D-fructose-1,6-bisphosphate D-glyceraldehyde-3-phosphate-lyase (glycerone-phosphate-forming) (rxn00786_c), EC 4.1.2.13
   D-fructose-1,6-bisphosphate <=> Glycerone-phosphate + Glyceraldehyde3-phosphate  (cytosol)
   Genes: 491076_._4_._peg_._1798

(aminomethyl)phosphonate degradation
1. diphosphate phosphohydrolase (rxn00001_c), EC 3.6.1.1
   H2O + PPi => 2 Phosphate + H+  (cytosol)
   Genes: 491076_._4_._peg_._1056

beta-Alanine metabolism
1. N-Acetyl-beta-alanine amidohydrolase (rxn00658_c), EC 3.5.1.21
   H2O + N-Acetyl-beta-alanine <=> Acetate + beta-Alanine  (cytosol)
   Genes: 491076_._4_._peg_._1085 or 491076_._4_._peg_._260

Phosphonate and phosphinate metabolism
1. CTP:ethanolamine-phosphate cytidylyltransferase (rxn02961_c), EC 2.7.7.14
   CTP + Ciliatine <=> PPi + H+ + CMPciliatine  (cytosol)
   Genes: 491076_._4_._peg_._1156

Taurine and hypotaurine metabolism
1. ATP:acetate phosphotransferase (rxn00225_c), EC 2.7.2.1, 2.7.2.15
   ATP + Acetate <=> ADP + Acetylphosphate  (cytosol)
   Genes: 491076_._4_._peg_._1276 or 491076_._4_._peg_._556 or 491076_._4_._peg_._746
2. acetyl-CoA:phosphate acetyltransferase (rxn00173_c), EC 2.3.1.8
   Phosphate + Acetyl-CoA <=> CoA + Acetylphosphate  (cytosol)
   Genes: 491076_._4_._peg_._524

pyruvate fermentation to opines
1. N-(D-1-carboxyethyl)-beta-alanine:NAD+ oxidoreductase (beta-alanine-forming) (rxn00655_c), EC 1.5.1.26
   H2O + NAD + beta-Alanopine <=> NADH + Pyruvate + H+ + beta-Alanine  (cytosol)
   Genes: 491076_._4_._peg_._1421

Phenylalanine metabolism
1. acetaldehyde:NAD+ oxidoreductase (CoA-acetylating) (rxn00171_c), EC 1.2.1.10
   NAD + CoA + Acetaldehyde <=> NADH + Acetyl-CoA + H+  (cytosol)
   Genes: 491076_._4_._peg_._1839 or 491076_._4_._peg_._1840 or 491076_._4_._peg_._1841
2. L-phenylalanine carboxy-lyase (phenylethylamine-forming) (rxn00497_c), EC 4.1.1.28, 4.1.1.53
   L-Phenylalanine + H+ => CO2 + Phenethylamine  (cytosol)
   Genes: 491076_._4_._peg_._1196

Fatty Acid Degradation
1. Acetyl-CoA:acetyl-CoA C-acetyltransferase (rxn00178_c), EC 2.3.1.9
   2 Acetyl-CoA <=> CoA + Acetoacetyl-CoA  (cytosol)
   Genes: 491076_._4_._peg_._445 or 491076_._4_._peg_._445
2. primary_alcohol:NAD+ oxidoreductase (rxn05871_c), EC 1.1.1.1, 1.1.1.71
   NAD + 1-Alcohol <=> NADH + H+ + RCHO  (cytosol)
   Genes: 491076_._4_._peg_._1839 or 491076_._4_._peg_._1840 or 491076_._4_._peg_._1841 or 491076_._4_._peg_._408 or 491076_._4_._peg_._426

L-proline biosynthesis II (from arginine)
1. L-Citrulline N5-carbamoyldihydrolase (rxn00465_c), EC 3.5.1.20
   H2O + 2 H+ + Citrulline <=> CO2 + NH3 + Ornithine  (cytosol)
   Genes: 491076_._4_._peg_._317

poly(ribitol phosphate) wall teichoic acid biosynthesis I (B. subtilis)
1. UDP-N-acetyl-D-mannosamine:N-acetyl-beta-D-glucosaminyldiphosphoundecaprenol beta-1,4-N-acetylmannosaminyltransferase (rxn03852_c), EC 2.4.1.187
   UDP-N-acetyl-D-mannosamine + Undecaprenyl diphospho N-acetyl-glucosamine <=> UDP + N-Acetyl-beta-D-mannosaminyl-1,4-N-acetyl-D- glucosaminyldiphosphoundecaprenol  (cytosol)
   Genes: 491076_._4_._peg_._1889

Steroid biosynthesis
1. rxn07312 (rxn07312_c), EC 2.1.1.41
   S-Adenosyl-L-methionine + Cycloartenol <=> S-Adenosyl-homocysteine + H+ + 24-Methylenecycloartanol  (cytosol)
   Genes: 491076_._4_._peg_._1420
2. S-Adenosyl-L-methionine:zymosterol C-methyltransferase (rxn03063_c), EC 2.1.1.41
   S-Adenosyl-L-methionine + Zymosterol <=> S-Adenosyl-homocysteine + H+ + Fecosterol  (cytosol)
   Genes: 491076_._4_._peg_._1420

fructan biosynthesis
1. sucrose:sucrose 1'-beta-D-fructosyltransferase (rxn00012_c), EC 2.4.1.99
   2 Sucrose <=> D-Glucose + 1F-beta-D-Fructosylsucrose  (cytosol)
   Genes: 491076_._4_._peg_._1891

glycerol degradation I
1. glycerol transport in/out via diffusion reversible (rxn05581_c)
   Glycerol [cytosol] <=> Glycerol [extracellular]
   Genes: 491076_._4_._peg_._1083 or 491076_._4_._peg_._116

citrate lyase activation
1. ATP:3'-dephospho-CoA 5-triphosphoribosyltransferase (rxn09320_c), EC 2.4.2.52, 2.7.8.25
   ATP + Dephospho-CoA <=> Adenine + 2'-(5''-triphosphoribosyl)-3'-dephospho-CoA  (cytosol)
   Genes: 491076_._4_._peg_._573

Clavulanic acid biosynthesis
1. rxn03762 (rxn03762_c), EC 2.5.1.66
   L-Arginine + Glyceraldehyde3-phosphate <=> Phosphate + H+ + L-N2-(2-Carboxyethyl)arginine  (cytosol)
   Genes: 491076_._4_._peg_._231

Carbon fixation in photosynthetic organisms
1. Sedoheptulose 1,7-bisphosphate D-glyceraldehyde-3-phosphate-lyase (rxn01334_c), EC 4.1.2.-, 4.1.2.13
   Sedoheptulose 1,7-bisphosphate <=> Glycerone-phosphate + D-Erythrose4-phosphate  (cytosol)
   Genes: 491076_._4_._peg_._1798
2. D-fructose-6-phosphate D-erythrose-4-phosphate-lyase (adding phosphate; acetyl-phosphate-forming) (rxn00548_c), EC 4.1.2.22
   Phosphate + D-fructose-6-phosphate => H2O + Acetylphosphate + D-Erythrose4-phosphate  (cytosol)
   Genes: 491076_._4_._peg_._1498 or 491076_._4_._peg_._301

Synthesis and degradation of ketone bodies
1. acetyl-CoA:acetoacetyl-CoA C-acetyltransferase (thioester-hydrolysing, carboxymethyl-forming) (rxn01454_c), EC 2.3.3.10, 4.1.3.5
   H2O + Acetyl-CoA + Acetoacetyl-CoA => CoA + H+ + HMG-CoA  (cytosol)
   Genes: 491076_._4_._peg_._447

Ether lipid metabolism
1. rxn07261 (rxn07261_c), EC 2.7.8.1
   CMP + 2 H+ + Plasmenylethanolamine <=> CDPethanolamine + 1-Alkenyl-2-acylglycerol  (cytosol)
   Genes: 491076_._4_._peg_._619
2. CDPethanolamine:1-alkyl-2-acylglycerol ethanolaminephosphotransferase (rxn07100_c), EC 2.7.8.1
   CDPethanolamine + 1-Alkyl-2-acylglycerol <=> CMP + 2 H+ + 1-Alkyl-2-acylglycerophosphoethanolamine  (cytosol)
   Genes: 491076_._4_._peg_._619

Ascorbate and aldarate metabolism
1. L-ascorbate 6-phosphate lactonase (rxn07492_c), EC 3.1.1.-
   H2O + L-Ascorbate 6-phosphate => 3-keto-L-gulonate-6-phosphate  (cytosol)
   Genes: 491076_._4_._peg_._1490
2. rxn07493 (rxn07493_c), EC 2.7.7.-, 2.7.7.69
   Phosphate + H+ + GDP-L-galactose <=> GDP + L-Galactose 1-phosphate  (cytosol)
   Genes: 491076_._4_._peg_._1374

Polycyclic aromatic hydrocarbon degradation
1. rxn03921 (rxn03921_c), EC 1.2.1.-
   H2O + NAD + 1-Hydroxy-2-naphthaldehyde <=> NADH + 2 H+ + 1-Hydroxy-2-naphthoate  (cytosol)
   Genes: 491076_._4_._peg_._672
2. 2-formylbenzoate:NAD+ oxidoreductase (rxn03915_c), EC 1.2.1.78
   H2O + NAD + o-Formylbenzoic acid <=> NADH + 2 H+ + Phthalate  (cytosol)
   Genes: 491076_._4_._peg_._672

Lysine degradation
1. 6-Amino-2-oxohexanoate cyclation (rxn02916_c)
   2-Oxo-6-aminocaproate => H2O + H+ + delta1-Piperideine-2-carboxylate  (cytosol)

Phenylalanine, tyrosine and tryptophan biosynthesis
1. prephenate hydro-lyase (decarboxylating; phenylpyruvate-forming) (rxn01000_c), EC 4.2.1.51, 4.2.1.91
   H+ + Prephenate => H2O + CO2 + Phenylpyruvate  (cytosol)
   Genes: 491076_._4_._peg_._1082
2. L-arogenate hydro-lyase (decarboxylating; L-phenylalanine-forming) (rxn00490_c), EC 4.2.1.51, 4.2.1.91
   H+ + Pretyrosine => H2O + CO2 + L-Phenylalanine  (cytosol)
   Genes: 491076_._4_._peg_._1082

Flavone and flavonol biosynthesis
1. S-Adenosyl-L-methionine:5,7,4'-trihydroxyflavone 4'-O-methyltransferase (rxn02548_c), EC 2.1.1.75
   S-Adenosyl-L-methionine + Apigenin <=> S-Adenosyl-homocysteine + H+ + Acacetin  (cytosol)
   Genes: 491076_._4_._peg_._871

Butanoate metabolism
1. (R)-Acetoin racemase (rxn02115_c), EC 5.1.2.4
   ACTN <=> (S)-Acetoin  (cytosol)
   Genes: 491076_._4_._peg_._914

Streptomycin biosynthesis
1. ATP:streptomycin 6-phosphotransferase (rxn01593_c), EC 2.7.1.72
   ATP + Streptomycin <=> ADP + Streptomycin 6-phosphate  (cytosol)
   Genes: 491076_._4_._peg_._1185 or 491076_._4_._peg_._1186

rubber biosynthesis
1. Farnesyl diphosphate:Isopentenyl diphosphate farnesyl cistransferase (rxn03843_c), EC 2.5.1.-
   Isopentenyldiphosphate + Farnesyldiphosphate => PPi + H+ + trans,trans,cis-Geranylgeranyl diphosphate  (cytosol)
   Genes: 491076_._4_._peg_._864

Nitrogen metabolism
1. nitrite:NADP+ oxidoreductase (rxn00572_c), EC 1.7.1.2, 1.7.1.3
   H2O + NADP + Nitrite <=> NADPH + H+ + Nitrate  (cytosol)
   Genes: 491076_._4_._peg_._1234

sophoraflavanone G biosynthesis
1. dimethylallyl-diphosphate:leachianone-G 2''-dimethylallyltransferase (rxn14090_c), EC 2.5.1.71
   DMAPP + Leachianone G <=> PPi + H+ + Sophoraflavanone G  (cytosol)
   Genes: 491076_._4_._peg_._1105

heterolactic fermentation
1. rxn11040 (rxn11040_c), EC 1.1.1.343, 1.1.1.44
   NAD + 6-Phospho-D-gluconate <=> NADH + CO2 + D-Ribulose5-phosphate  (cytosol)
   Genes: 491076_._4_._peg_._1762

ATP biosynthesis
1. F(1)-ATPase (rxn10042_c), EC 3.6.3.14, 7.1.2.2
   ADP [cytosol] + Phosphate [cytosol] + 4 H+ [extracellular] <=> H2O [cytosol] + ATP [cytosol] + 3 H+ [cytosol]
   Genes: 491076_._4_._peg_._577 and 491076_._4_._peg_._578 and 491076_._4_._peg_._579 and 491076_._4_._peg_._580 and 491076_._4_._peg_._581

D-Alanine metabolism
1. alanine racemase (rxn00283_c), EC 5.1.1.1
   L-Alanine <=> D-Alanine  (cytosol)
   Genes: 491076_._4_._peg_._2006 or 491076_._4_._peg_._1940
2. D-AlanineD-Alanine ligase (ADP-forming) (rxn00851_c), EC 6.3.2.4
   ATP + 2 D-Alanine => ADP + Phosphate + H+ + Ala-Ala  (cytosol)

Citrate cycle (TCA cycle)
1. (S)-malate hydro-lyase (fumarate-forming) (rxn00799_c), EC 4.2.1.2
   L-Malate <=> H2O + Fumarate  (cytosol)
   Genes: 491076_._4_._peg_._1427

Lipopolysaccharide biosynthesis
1. CTP:3-deoxy-D-manno-octulosonate cytidylyltransferase (rxn02405_c), EC 2.7.7.38
   CTP + KDO => PPi + H+ + CMP-KDO  (cytosol)
   Genes: 491076_._4_._peg_._863

superpathway of methylglyoxal degradation
1. D-lactate dehydrogenase (rxn08783_c), EC 1.1.-.-, 1.1.2.4, 1.1.5.-
   D-Lactate + Ubiquinone-8 => Pyruvate + Ubiquinol-8  (cytosol)
   Genes: 491076_._4_._peg_._1663

aerobic respiration I (cytochrome c)
1. dihydronicotinamide adenine dinucleotide-coenzyme Q reductase (rxn08975_c), EC 1.6.5.2, 1.6.5.3, 1.6.5.9
   NADH + H+ + Ubiquinone-8 => NAD + Ubiquinol-8  (cytosol)
   Genes: 491076_._4_._peg_._1785

dibenzothiophene desulfurization
1. 2'-hydroxybiphenyl-2-sulfinate sulfohydrolase (rxn05060_c), EC 3.13.1.3
   H2O + 2'-Hydroxybiphenyl-2-sulfinate <=> Sulfite + 2-Biphenylol  (cytosol)
   Genes: 491076_._4_._peg_._1278

lactose degradation II
1. 3-Ketolactose galactohydrolase (rxn03273_c), EC 3.2.1.23
   H2O + 3-Ketolactose <=> beta-D-Glucose + 3-Keto-beta-D-galactose  (cytosol)
   Genes: 491076_._4_._peg_._769

Carotenoid biosynthesis
1. violaxanthin-neoxanthin isomerase (epoxide-opening) (rxn04757_c), EC 5.3.99.9
   Violaxanthin <=> Neoxanthin  (cytosol)
   Genes: 491076_._4_._peg_._1511 or 491076_._4_._peg_._187
2. violaxanthin-neoxanthin isomerase (epoxide-opening) (rxn04760_c), EC 5.3.99.9
   9'-cis-Neoxanthin <=> 9-cis-Violaxanthin  (cytosol)
   Genes: 491076_._4_._peg_._1511 or 491076_._4_._peg_._187

Cyanoamino acid metabolism
1. (Z)-phenylacetaldehyde-oxime hydro-lyase (rxn07454_c), EC 4.99.1.7
   (Z)-Phenylacetaldehyde oxime <=> H2O + Benzyl cyanide  (cytosol)
   Genes: 491076_._4_._peg_._2006

Valine, leucine and isoleucine degradation
1. acetyl-CoA:propanoyl-CoA 2-C-acetyltransferase (rxn00676_c), EC 2.3.1.16, 2.3.1.9
   Acetyl-CoA + Propionyl-CoA <=> CoA + 2-Methylacetoacetyl-CoA  (cytosol)
   Genes: 491076_._4_._peg_._445
2. L-leucine:NAD+ oxidoreductase(deaminating) (rxn00804_c), EC 1.4.1.9
   H2O + NAD + L-Leucine => NADH + NH3 + H+ + 4MOP  (cytosol)

Metabolism of xenobiotics by cytochrome P450
1. Trichloroethanol:NAD+ oxidoreductase (rxn04908_c), EC 1.1.1.1
   NADH + H+ + Chloral hydrate <=> H2O + NAD + Trichloroethanol  (cytosol)
   Genes: 491076_._4_._peg_._1839 or 491076_._4_._peg_._1840 or 491076_._4_._peg_._1841 or 491076_._4_._peg_._408 or 491076_._4_._peg_._426

Glycerolipid metabolism
1. ATP:glycerol 3-phosphotransferase (rxn00615_c), EC 2.7.1.30
   ATP + Glycerol <=> ADP + H+ + Glycerol-3-phosphate  (cytosol)
   Genes: 491076_._4_._peg_._1273
2. Glycerol:NAD+ oxidoreductase (rxn00763_c), EC 1.1.1.-, 1.1.1.1, 1.1.1.21
   NAD + Glycerol <=> NADH + H+ + D-Glyceraldehyde  (cytosol)
   Genes: 491076_._4_._peg_._1839 or 491076_._4_._peg_._1840 or 491076_._4_._peg_._1841 or 491076_._4_._peg_._408 or 491076_._4_._peg_._426

Glycosphingolipid biosynthesis - ganglio series
1. CMP-N-acetylneuraminate:alpha-N-acetylneuraminyl-2,3-beta-D-galactoside alpha-2,8-N-acetylneuraminyltransferase (rxn06735_c), EC 2.4.99.8
   CMP-N-acetylneuraminate + GM3 <=> CMP + H+ + GD3  (cytosol)
   Genes: 491076_._4_._peg_._926
2. D-Galactosyl-N-acetyl-D-galactosaminyl-(N-acetylneuraminyl)-D- galactosyl-D-glucosylceramide galactohydrolase (rxn11612_c), EC 3.2.1.23
   H2O + GM1 <=> Galactose + GM2  (cytosol)
   Genes: 491076_._4_._peg_._769

Benzoate degradation
1. 4-Carboxymuconolactone carboxy-lyase (rxn02483_c), EC 4.1.1.44
   H+ + 4-Carboxymuconolactone => CO2 + 3-oxoadipate-enol-lactone  (cytosol)
   Genes: 491076_._4_._peg_._1847 or 491076_._4_._peg_._1848
2. 4-hydroxybenzoate,NADH:oxygen oxidoreductase (1-hydroxylating, decarboxylating) (rxn00961_c), EC 1.14.13.64
   H2O + NAD + CO2 + Quinol => NADH + O2 + 2 H+ + 4-Hydroxybenzoate  (cytosol)

L-methionine salvage from L-homocysteine
1. S-methylmethionine homocysteine transmethylase (rxn08703_c), EC 2.1.1.10
   Homocysteine + S-Methyl-L-methionine <=> 2 L-Methionine + H+  (cytosol)
   Genes: 491076_._4_._peg_._955

vicianin bioactivation
1. rxn02604 (rxn02604_c), EC 3.2.1.119
   Mandelonitrile + Vicianose <=> H2O + (R)-Vicianin  (cytosol)
   Genes: 491076_._4_._peg_._73

L-lysine biosynthesis V
1. rxn04658 (rxn04658_c), EC 1.2.1.-
   NADPH + H+ + N2-Acetyl-L-aminoadipyl-delta-phosphate => NADP + Phosphate + N2-Acetyl-L-aminoadipate semialdehyde  (cytosol)
   Genes: 491076_._4_._peg_._672

Drug metabolism - other enzymes
1. 5'-deoxy-5-fluorocytidine aminohydrolase (rxn11749_c), EC 3.5.4.5
   H2O + H+ + 5'-Deoxy-5-fluorocytidine <=> NH3 + Doxifluridine  (cytosol)
   Genes: 491076_._4_._peg_._929

C5-Branched dibasic acid metabolism
1. methyloxaloacetate carboxy-lyase (2-oxobutanoate-forming) (rxn00736_c), EC 4.1.1.3
   CO2 + 2-Oxobutyrate <=> H+ + Methyloxaloacetate  (cytosol)
   Genes: 491076_._4_._peg_._973

sedoheptulose bisphosphate bypass
1. ATP:Sedoheptulose 7-phosphate 1-phosphotransferase (rxn01343_c), EC 2.7.1.11
   ATP + Sedoheptulose7-phosphate <=> ADP + H+ + Sedoheptulose 1,7-bisphosphate  (cytosol)
   Genes: 491076_._4_._peg_._1346 or (491076_._4_._peg_._1185 or 491076_._4_._peg_._1186)

pentose phosphate pathway (oxidative branch) I
1. D-glucose-6-phosphate:NADP+ 1-oxidoreductase (rxn00604_c), EC 1.1.1.363, 1.1.1.49
   NADP + D-glucose-6-phosphate <=> NADPH + H+ + 6-phospho-D-glucono-1-5-lactone  (cytosol)
   Genes: 491076_._4_._peg_._1618

superpathway of pentose and pentitol degradation
1. D-Arabinonate hydro-lyase (rxn02172_c), EC 4.2.1.5
   D-Arabinonate <=> H2O + 2-Dehydro-3-deoxy-D-xylonate  (cytosol)
   Genes: 491076_._4_._peg_._1917 or 491076_._4_._peg_._1918 or 491076_._4_._peg_._471

L-isoleucine degradation I
1. (S)-3-methyl-2-oxopentanoate:NAD+ 2-oxidoreductase (CoA-methylbutanoylating) (rxn02269_c), EC 1.2.1.-, 1.2.1.25
   NAD + CoA + 3MOP => NADH + CO2 + 2-Methylbutyryl-CoA  (cytosol)

L-leucine degradation I
1. 4-methyl-2-oxopentanoate:NAD+ oxidoreductase (CoA-mehtylpropanoylating) (rxn01207_c), EC 1.2.1.25
   NAD + CoA + 4MOP => NADH + CO2 + Isovaleryl-CoA  (cytosol)

Fatty acid biosynthesis
1. FabH (rxn08766_c), EC 2.3.1.180
   CoA + CO2 + Acetoacetyl-ACP => Acetyl-CoA + Malonyl-acyl-carrierprotein-  (cytosol)
2. fatty-acyl-ACP hydrolase (rxn09456_c), EC 3.1.2.14
   ocdca + ACP => H2O + Octadecanoyl-ACP  (cytosol)

enterobacterial common antigen biosynthesis
1. UDP-N-acetyl-D-glucosamine:undecaprenyl-phosphate N-acetyl-D-glucosamine phosphotransferase (rxn08040_c), EC 2.7.8.33
   UDP-N-acetylglucosamine + Undecaprenylphosphate => UMP + Undecaprenyl diphospho N-acetyl-glucosamine  (cytosol)

Valine, leucine and isoleucine biosynthesis
1. L-Isoleucine:NAD+ oxidoreductase(deaminating) (rxn01573_c), EC 1.4.1.9
   H2O + NAD + L-Isoleucine => NADH + NH3 + H+ + 3MOP  (cytosol)